AGORA2 Bacillus cereus HuA2 4: Squalene and cholesterol synthesis
Organism: Bacillus cereus HuA2 4
4 reactions and 7 genes.

1. Diphosphomevalonate Decarboxylase, Cytosol (DPMVDc)
   (R)-5-Diphosphomevalonate + ATP => ADP + CO2 + Isopentenyl diphosphate + phosphate  (cytosol)
   Genes: WP_002140740.1
   MetaNetX MNXR68753

2. Isopentenyl-Diphosphate D-Isomerase (IPDDI), EC 5.3.3.2
   Isopentenyl diphosphate <=> Dimethylallyl diphosphate  (cytosol)
   Genes: IG7_RS06760
   Rhea 23287; KEGG R01123; MetaNetX MNXR100796

3. (2E,6E)-farnesyl-diphosphate diphosphate-lyase(alpha-farnesene-forming) (FDPDPL)
   Farnesyl diphosphate <=> alpha-Farnesene + Diphosphate  (cytosol)
   Genes: WP_002141032.1 or IG7_RS06845 or IG7_RS13850 or WP_002013434.1

4. Hydroxymethylglutaryl CoA reductase (ir) (HMGCOARxi), EC 1.1.1.88
   2 H+ + Hydroxymethylglutaryl-CoA + 2 NADH => CoA + (R)-mevalonate + 2 NAD+  (cytosol)
   Genes: IG7_RS11790
   MetaNetX MNXR14942